Phenylalanine metabolism in Streptococcus agalactiae STIR CD 14
Subsystem of AGORA2 Streptococcus agalactiae STIR CD 14, a genome-scale metabolic model of Streptococcus agalactiae STIR CD 14, version 2.01. It holds 11 reactions and 15 genes.

- D-Erythrose 4-phosphate + H2O + Phosphoenolpyruvate → 2-Dehydro-3-deoxy-D-arabino-heptonate 7-phosphate + phosphate in the cytosol. 3-deoxy-D-arabino-heptulosonate 7-phosphate synthetase (EC 4.1.2.15), encoded by unknown genes and SAG0124_RS112960.
- 2-Dehydro-3-deoxy-D-arabino-heptonate 7-phosphate → 3-Dehydroquinate + phosphate in the cytosol. 3-dehydroquinate synthase (EC 4.2.3.4), encoded by WP_001195725.1 or SAG0124_RS111570.
- 3-Dehydroquinate → 3-Dehydroshikimate + H2O in the cytosol. 3-dehydroquinate dehydratase, irreversible (EC 4.2.1.10), encoded by SAG0124_RS111575.
- 3-Dehydroshikimate + H+ + NADPH ⇌ NADP+ + Shikimate in the cytosol. shikimate dehydrogenase (EC 1.1.1.25), encoded by SAG0124_RS112930 or WP_001086864.1.
- ATP + Shikimate → ADP + H+ + Shikimate 5-phosphate in the cytosol. shikimate kinase (EC 2.7.1.71), encoded by 1154848.3.1462_1.peg.
- Phosphoenolpyruvate + Shikimate 5-phosphate ⇌ 5-O-(1-Carboxyvinyl)-3-phosphoshikimate + phosphate in the cytosol. 3-phosphoshikimate 1-carboxyvinyltransferase (EC 2.5.1.19), encoded by 1154848.3.1463_6.peg.
- 5-O-(1-Carboxyvinyl)-3-phosphoshikimate → chorismate + phosphate in the cytosol. chorismate synthase (EC 4.2.3.5), encoded by 1154848.3.1980_9.peg.
- chorismate → Prephenate in the cytosol. chorismate mutase (EC 5.4.99.5), encoded by 1154848.3.1439_10.peg or 1154848.3.82_10.peg.
- L-Arogenate + Oxaloacetate ⇌ L-aspartate + Prephenate in the cytosol. L-arogenate:2-oxoglutarate aminotransferase (EC 2.6.1.57), encoded by 1154848.3.1425_21.peg or 1154848.3.946_18.peg.
- 2-Oxoglutarate + L-phenylalanine ⇌ L-glutamate + keto-phenylpyruvate in the cytosol. Phenylalanine Transaminase (EC 2.6.1.1, 2.6.1.42, 2.6.1.5, 2.6.1.57, 2.6.1.58, 2.6.1.9), encoded by 1154848.3.1425_21.peg or 1154848.3.946_18.peg.
- H+ + L-phenylalanine → CO2 + 2-phenylethanamine in the cytosol. L-Phenylalanine Carboxy-Lyase (EC 4.1.1.28, 4.1.1.53), encoded by SAG0124_RS115595 or WP_000019267.1.